Alternate Carbon Metabolism in Escherichia coli str. K-12 substr. MG1655
Subsystem of NFructModel (HelgeMonsson/MasterThesis), a genome-scale metabolic model of Escherichia coli str. K-12 substr. MG1655. It holds 232 reactions and 231 genes.
The model file names no subsystems; reactions are grouped by the subsystem or pathway that their identifiers have in BiGG, VMH, KEGG or MetaCyc, so a group may be only a fragment of its pathway.

1. 1,3-propanediol dehydrogenase
   3-Hydroxypropanal + H+ + NADPH ⇌ 1,3-Propanediol + NADP+  (cytosol)
   Genes: yqhD [b3011]

2. 2 deoxyglucose 6 phosphatase, EC 3.1.3.68
   2 Deoxy D glucose 6 phosphate + H2O → 2 Deoxy D glucose + Phosphate  (cytosol)
   Genes: yigL [b3826] or hxpB [b1727] or hxpA [b2293] or cof [b0446]

3. 2-hydroxyethyldisulfide reductase
   2-hydroxyethyldisulfide + 2 Reduced glutathione → Oxidized glutathione + 2 Mercaptoethanol  (cytosol)
   Genes: yghU [b2989] or yfcG [b2302]

4. 2-hydroxycyclohepta-1,4,6-triene-1-carboxyl-CoA thioesterase
   2-hydroxycyclohepta-1,4,6-triene-1-carboxyl-CoA + H2O → 2-hydroxycyclohepta-1,4,6-triene-1-carboxylate + CoA  (cytosol)
   Genes: paaY [b1400]

5. 3-hydroxycinnamate hydroxylase, EC 1.14.13.127
   3-hydroxycinnamic acid + H+ + NADH + O2 → 2,3-dihydroxicinnamic acid + H2O + NAD+  (cytosol)
   Genes: mhpA [b0347]

6. 2,3-dihydroxycinnamate 1,2-dioxygenase, EC 1.13.11.16
   2,3-dihydroxicinnamic acid + O2 → H+ + 2-hydroxy-6-ketononatrienedioate  (cytosol)
   Genes: mhpB [b0348]

7. 2-hydroxy-6-ketononotrienedioate hydrolase, EC 3.7.1.14
   H2O + 2-hydroxy-6-ketononatrienedioate → Fumarate + H+ + 2-Oxopent-4-enoate  (cytosol)
   Genes: mhpC [b0349]

8. 2-oxopent-4-enoate hydratase, EC 4.2.1.80
   H2O + 2-Oxopent-4-enoate → 4-Hydroxy-2-oxopentanoate  (cytosol)
   Genes: mhpD [b0350]

9. 4-hydroxy-2-oxopentanoate aldolase, EC 4.1.2, 4.1.2.n4, 4.1.3.39
   4-Hydroxy-2-oxopentanoate → Acetaldehyde + Pyruvate  (cytosol)
   Genes: mhpE [b0352]

10. Aldehyde dehydrogenase (acetaldehyde, NADP), EC 1.2.1.-, 1.2.1.4, 1.2.1.5
   Acetaldehyde + H2O + NADP+ → Acetate + 2 H+ + NADPH  (cytosol)
   Genes: aldB [b3588] or yqhD [b3011] or yghA [b3003] or ybbO [b0493] or ahr [b4269]

11. 2-dehydro-3-deoxy-D-arabinonate Aldolase
   2-dehydro-3-deoxy-D-arabinonate ⇌ Glycolaldehyde + Pyruvate  (cytosol)
   Genes: yjhH [b4298] or yagE [b0268]

12. 2-dehydro-3-deoxy-6-phosphogalactonate aldolase, EC 4.1.2.21, 4.1.2.55
   2-Dehydro-3-deoxy-D-galactonate 6-phosphate ⇌ Glyceraldehyde 3-phosphate + Pyruvate  (cytosol)
   Genes: dgoA [b4477]

13. Glyceraldehyde-3-phosphate phosphatase
   Glyceraldehyde 3-phosphate + H2O → D-Glyceraldehyde + Phosphate  (cytosol)
   Genes: hxpB [b1727]

14. Alcohol dehydrogenase (glycerol), EC 1.1.1.21, 1.1.1.72
   D-Glyceraldehyde + H+ + NADH ⇌ Glycerol + NAD+  (cytosol)
   Genes: adhP [b1478] or adhE [b1241]

15. Glycerol dehydrogenase, EC 1.1.1.6
   Glycerol + NAD+ → Dihydroxyacetone + H+ + NADH  (cytosol)
   Genes: gldA [b3945]

16. Dihydroxyacetone phosphotransferase, EC 2.7.1.121
   Dihydroxyacetone + Phosphoenolpyruvate → Dihydroxyacetone phosphate + Pyruvate  (cytosol)
   Genes: dhaK [b1200] and dhaM [b1198] and ptsI [b2416] and ptsH [b2415] and dhaL [b1199]

17. Alkaline phosphatase, EC 3.1.3, 3.1.3.1, 3.1.3.2
   Dihydroxyacetone phosphate + H2O → Dihydroxyacetone + Phosphate  (cytosol)
   Genes: yqaB [b2690]

18. L-fuculose 1-phosphate aldolase, EC 4.1.2.17
   L-Fuculose 1-phosphate ⇌ Dihydroxyacetone phosphate + L-Lactaldehyde  (cytosol)
   Genes: ygbL [b2738] or fucA [b2800]

19. Glycerol-3-phosphate dehydrogenase (NADP), EC 1.1.1.94
   Glycerol 3-phosphate + NADP+ ⇌ Dihydroxyacetone phosphate + H+ + NADPH  (cytosol)
   Genes: gpsA [b3608]

20. Rhamnulose-1-phosphate aldolase, EC 4.1.2.19
   L-Rhamnulose 1-phosphate ⇌ Dihydroxyacetone phosphate + L-Lactaldehyde  (cytosol)
   Genes: rhaD [b3902]

21. Tagatose-bisphosphate aldolase, EC 4.1.2.40
   D-Tagatose 1,6-biphosphate ⇌ Dihydroxyacetone phosphate + Glyceraldehyde 3-phosphate  (cytosol)
   Genes: (kbaZ [b3132] and kbaY [b3137]) or (gatZ [b2095] and gatY [b2096])

22. Lactaldehyde dehydrogenase, EC 1.2.1.22
   H2O + L-Lactaldehyde + NAD+ → 2 H+ + L-Lactate + NADH  (cytosol)
   Genes: aldA [b1415]

23. Lacaldehyde reductase (S-propane-1,2-diol forming), EC 1.1.1.77
   H+ + L-Lactaldehyde + NADH ⇌ (S)-Propane-1,2-diol + NAD+  (cytosol)
   Genes: fucO [b2799]

24. Lacaldehyde reductase (S-propane-1,2-diol forming)
   H+ + L-Lactaldehyde + NADPH → (S)-Propane-1,2-diol + NADP+  (cytosol)
   Genes: yahK [b0325]

25. 2-keto-3-deoxy-L-rhamnonate aldolase
   2-dehydro-3-deoxy-L-rhamnonate ⇌ L-Lactaldehyde + Pyruvate  (cytosol)
   Genes: yfaU [b2245]

26. Methylisocitrate lyase, EC 4.1.3.30
   Methylisocitrate ⇌ Pyruvate + Succinate  (cytosol)
   Genes: prpB [b0331]

27. Propanoyl-CoA: succinate CoA-transferase, EC 2.8.3.1
   Propanoyl-CoA + Succinate → Propionate (n-C3:0) + Succinyl-CoA  (cytosol)
   Genes: scpC [b2920]

28. Acetate-CoA ligase (ADP-forming), EC 6.2.1.13
   ATP + CoA + Propionate (n-C3:0) → ADP + Phosphate + Propanoyl-CoA  (cytosol)
   Genes: acs [b4069] or prpE [b0335]

29. 2-methylcitrate synthase, EC 2.3.3.5
   H2O + Oxaloacetate + Propanoyl-CoA → 2-Methylcitrate + CoA + H+  (cytosol)
   Genes: prpC [b0333]

30. 2-methylcitrate dehydratase, EC 4.2.1.79
   2-Methylcitrate → Cis-2-Methylaconitate + H2O  (cytosol)
   Genes: prpD [b0334]

31. 2-methylisocitrate dehydratase, EC 4.2.1.99
   Cis-2-Methylaconitate + H2O ⇌ Methylisocitrate  (cytosol)
   Genes: acnB [b0118]

32. Propanoyl-CoA:NADP+ 2-oxidoreductase, EC 1.3.1.-, 1.3.1.84
   NADP+ + Propanoyl-CoA ⇌ H+ + NADPH + Propenoyl-CoA  (cytosol)
   Genes: yhdH [b3253]

33. Phosphate acetyltransferase, EC 2.3.1.222, 2.3.1.8
   Phosphate + Propanoyl-CoA → CoA + Propanoyl phosphate  (cytosol)
   Genes: pta [b2297]

34. Propionate kinase, EC 2.7.2.15
   ADP + Propanoyl phosphate ⇌ ATP + Propionate (n-C3:0)  (cytosol)
   Genes: tdcD [b3115]

35. Methylmalonyl-CoA mutase
   Succinyl-CoA → (S)-Methylmalonyl-CoA  (cytosol)
   Genes: scpA [b2917]

36. Methylmalonyl-CoA decarboxylase, EC 4.1.1.41, 4.1.1.9
   H+ + (S)-Methylmalonyl-CoA → CO2 + Propanoyl-CoA  (cytosol)
   Genes: scpB [b2919]

37. Glycerol kinase, EC 2.7.1.30
   ATP + Glycerol → ADP + Glycerol 3-phosphate + H+  (cytosol)
   Genes: glpK [b3926]

38. Glycerol-3-phosphatase, EC 3.1.3.2, 3.1.3.21
   Glycerol 3-phosphate + H2O → Glycerol + Phosphate  (cytosol)
   Genes: ybiV [b0822] or umpH [b0675]

39. 3-Hydroxypropanal Dehydrogenase
   3-Hydroxypropanal + H2O + NAD+ → 3-Hydroxypropanoate + 2 H+ + NADH  (cytosol)
   Genes: puuC [b1300]

40. 3-(3-hydroxy-phenyl)propionate hydroxylase, EC 1.14.13.127
   3-(3-hydroxy-phenyl)propionate + H+ + NADH + O2 → 3-(2,3-Dihydroxyphenyl)propanoate + H2O + NAD+  (cytosol)
   Genes: mhpA [b0347]

41. 2,3-dihydroxypheylpropionate 1,2-dioxygenase, EC 1.13.11.16
   3-(2,3-Dihydroxyphenyl)propanoate + O2 → H+ + 2-Hydroxy-6-oxonona-2,4-diene-1,9-dioate  (cytosol)
   Genes: mhpB [b0348]

42. 2-hydroxy-6-ketonona-2,4-dienedioic acid hydrolase, EC 3.7.1.14
   H2O + 2-Hydroxy-6-oxonona-2,4-diene-1,9-dioate → H+ + 2-Oxopent-4-enoate + Succinate  (cytosol)
   Genes: mhpC [b0349]

43. Arabinose-5-phosphate isomerase, EC 5.3.1.13
   D-Ribulose 5-phosphate ⇌ D-Arabinose 5-phosphate  (cytosol)
   Genes: kdsD [b3197] or gutQ [b2708]

44. Alpha-amylase
   1,4-alpha-D-glucan → Maltohexaose  (cytosol)
   Genes: amyA [b1927]

45. Amylomaltase (maltohexaose), EC 2.4.1.25
   Maltose + Maltohexaose → D-Glucose + Maltoheptaose  (cytosol)
   Genes: malQ [b3416]

46. D-glucose O-acetyltransferase, EC 2.3.1.79
   Acetyl-CoA + D-Glucose ⇌ 6-Acetyl-D-glucose + CoA  (cytosol)
   Genes: maa [b0459]

47. Xylose isomerase, EC 5.3.1.5
   D-Glucose ⇌ D-Fructose  (cytosol)
   Genes: xylA [b3565]

48. Hexokinase (D-fructose:ATP), EC 2.7.1.1, 2.7.1.4
   ATP + D-Fructose → ADP + D-Fructose 6-phosphate + H+  (cytosol)
   Genes: mak [b0394]

49. Allulose 6-phosphate epimerase, EC 5.1.3, 5.1.3.-
   Allulose 6-phosphate ⇌ D-Fructose 6-phosphate  (cytosol)
   Genes: alsE [b4085]

50. D-fructose 6-phosphate phosphatase
   D-Fructose 6-phosphate + H2O → D-Fructose + Phosphate  (cytosol)
   Genes: ybiV [b0822] or yidA [b3697] or yqaB [b2690] or hxpA [b2293] or yigL [b3826]

51. Mannitol-1-phosphate 5-dehydrogenase, EC 1.1.1.17
   D-Mannitol 1-phosphate + NAD+ ⇌ D-Fructose 6-phosphate + H+ + NADH  (cytosol)
   Genes: mtlD [b3600]

52. Mannose-6-phosphate isomerase, EC 5.3.1.8
   D-Mannose 6-phosphate ⇌ D-Fructose 6-phosphate  (cytosol)
   Genes: manA [b1613]

53. Sorbitol-6-phosphate dehydrogenase, EC 1.1.1.140
   NAD+ + D-Sorbitol 6-phosphate ⇌ D-Fructose 6-phosphate + H+ + NADH  (cytosol)
   Genes: srlD [b2705]

54. Maltodextrin glucosidase (maltoheptaose), EC 3.2.1.20
   H2O + Maltoheptaose → D-Glucose + Maltohexaose  (cytosol)
   Genes: malZ [b0403]

55. Maltodextrin glucosidase (maltohexaose), EC 3.2.1.20
   H2O + Maltohexaose → D-Glucose + Maltopentaose  (cytosol)
   Genes: malZ [b0403]

56. Amylomaltase (maltopentaose), EC 2.4.1.25
   Maltose + Maltopentaose → D-Glucose + Maltohexaose  (cytosol)
   Genes: malQ [b3416]

57. Maltodextrin phosphorylase (maltohexaose), EC 2.4.1.1
   Maltohexaose + Phosphate ⇌ D-Glucose 1-phosphate + Maltopentaose  (cytosol)
   Genes: malP [b3417]

58. Maltodextrin phosphorylase (maltopentaose), EC 2.4.1.1
   Maltopentaose + Phosphate ⇌ D-Glucose 1-phosphate + Maltotetraose  (cytosol)
   Genes: malP [b3417]

59. Maltodextrin phosphorylase (maltoheptaose), EC 2.4.1.1
   Maltoheptaose + Phosphate ⇌ D-Glucose 1-phosphate + Maltohexaose  (cytosol)
   Genes: malP [b3417]

60. Phosphoglucomutase, EC 5.4.2.2, 5.4.2.5, 5.4.2.8
   D-Glucose 1-phosphate ⇌ D-Glucose 6-phosphate  (cytosol)
   Genes: yqaB [b2690] or pgm [b0688] or ycjU [b1317]

61. Fructoselysine phosphate deglycase
   Fructoselysine Phosphate + H2O ⇌ D-Glucose 6-phosphate + L-Lysine  (cytosol)
   Genes: frlB [b3371]

62. Alpha,alpha-trehalose-phosphate synthase (UDP-forming), EC 2.4.1.15
   D-Glucose 6-phosphate + UDPglucose → H+ + Alpha,alpha'-Trehalose 6-phosphate + UDP  (cytosol)
   Genes: otsA [b1896]

63. Trehalose-6-phosphate hydrolase, EC 3.2.1.122, 3.2.1.93
   H2O + Alpha,alpha'-Trehalose 6-phosphate → D-Glucose 6-phosphate + D-Glucose  (cytosol)
   Genes: treC [b4239]

64. Trehalose-phosphatase, EC 3.1.3.12
   H2O + Alpha,alpha'-Trehalose 6-phosphate → Phosphate + Trehalose  (cytosol)
   Genes: otsB [b1897]

65. Alpha,alpha-trehalase, EC 3.2.1.28
   H2O + Trehalose → 2 D-Glucose  (cytosol)
   Genes: treF [b3519]

66. UDPglucose--hexose-1-phosphate uridylyltransferase, EC 2.7.7.12
   Alpha-D-Galactose 1-phosphate + UDPglucose ⇌ D-Glucose 1-phosphate + UDPgalactose  (cytosol)
   Genes: galT [b0758]

67. UDPglucose 4-epimerase, EC 5.1.3.2
   UDPglucose ⇌ UDPgalactose  (cytosol)
   Genes: galE [b0759]

68. Amylomaltase (maltotetraose), EC 2.4.1.25
   Maltose + Maltotetraose → D-Glucose + Maltopentaose  (cytosol)
   Genes: malQ [b3416]

69. Maltodextrin glucosidase (maltopentaose), EC 3.2.1.20, 3.2.1.74
   H2O + Maltopentaose → D-Glucose + Maltotetraose  (cytosol)
   Genes: malZ [b0403]

70. Maltodextrin glucosidase (maltotetraose)
   H2O + Maltotetraose → D-Glucose + Maltotriose  (cytosol)
   Genes: malZ [b0403]

71. Amylomaltase (maltotriose), EC 2.4.1.25
   Maltose + Maltotriose → D-Glucose + Maltotetraose  (cytosol)
   Genes: malQ [b3416]

72. Maltodextrin glucosidase (maltotriose), EC 3.2.1.20
   H2O + Maltotriose → D-Glucose + Maltose  (cytosol)
   Genes: malZ [b0403]

73. Maltose O-acetyltransferase, EC 2.3.1.79
   Acetyl-CoA + Maltose ⇌ Acetyl-maltose + CoA  (cytosol)
   Genes: maa [b0459]

74. Alpha-amylase (periplasm)
   1,4-alpha-D-glucan → Maltohexaose  (periplasm)
   Genes: malS [b3571]

75. Arbutin 6-phosphate glucohydrolase, EC 3.2.1.86
   Arbutin 6-phosphate + H2O → D-Glucose 6-phosphate + Hydroquinone  (cytosol)
   Genes: bglA [b2901] or bglB [b3721] or ascB [b2716]

76. N-acetylmuramate 6-phosphate hydrolase, EC 4.2.1.126
   N-acetylmuramate 6-phosphate + H2O → N-Acetyl-D-glucosamine 6-phosphate + D-Lactate  (cytosol)
   Genes: murQ [b2428]

77. N-acetylglucosamine-6-phosphate deacetylase, EC 3.5.1.25
   N-Acetyl-D-glucosamine 6-phosphate + H2O → Acetate + D-Glucosamine 6-phosphate  (cytosol)
   Genes: nagA [b0677]

78. Glucosamine-6-phosphate deaminase, EC 3.5.99.6
   D-Glucosamine 6-phosphate + H2O → D-Fructose 6-phosphate + Ammonium  (cytosol)
   Genes: nagB [b0678]

79. N-acetylmannosamine 6-phosphate epimerase, EC 5.1.3.9
   N-Acetyl-D-mannosamine 6-phosphate ⇌ N-Acetyl-D-glucosamine 6-phosphate  (cytosol)
   Genes: nanE [b3223]

80. N-Acetylneuraminate lyase, EC 4.1.3.3
   N-Acetylneuraminate → N-Acetyl-D-mannosamine + Pyruvate  (cytosol)
   Genes: nanA [b3225]

81. N-acetyl-D-mannosamine kinase, EC 2.7.1.60
   N-Acetyl-D-mannosamine + ATP → N-Acetyl-D-mannosamine 6-phosphate + ADP + H+  (cytosol)
   Genes: nanK [b3222]

82. Adenosine hydrolase, EC 3.2.2.1, 3.2.2.7, 3.2.2.8
   Adenosine + H2O → Adenine + D-Ribose  (cytosol)
   Genes: rihC [b0030]

83. Ribokinase, EC 2.7.1.15
   ATP + D-Ribose → ADP + H+ + Alpha-D-Ribose 5-phosphate  (cytosol)
   Genes: rbsK [b3752]

84. Phosphopentomutase, EC 5.4.2, 5.4.2.2, 5.4.2.7
   Alpha-D-Ribose 1-phosphate ⇌ Alpha-D-Ribose 5-phosphate  (cytosol)
   Genes: deoB [b4383]

85. Ribose 5-phosphate phosphatase
   H2O + Alpha-D-Ribose 5-phosphate → Phosphate + D-Ribose  (cytosol)
   Genes: ybiV [b0822] or yqaB [b2690] or umpH [b0675] or hxpA [b2293] or yidA [b3697]

86. Aldehyde dehydrogenase (phenylacetaldehyde, NAD), EC 1.2.1.39, 1.2.1.5
   H2O + NAD+ + Phenylacetaldehyde ⇌ 2 H+ + NADH + Phenylacetic acid  (cytosol)
   Genes: feaB [b1385]

87. Phenylacetate-CoA ligase, EC 6.2.1.30
   ATP + CoA + Phenylacetic acid → AMP + Phenylacetyl-CoA + Diphosphate  (cytosol)
   Genes: paaK [b1398]

88. Ring 1,2-phenylacetyl-CoA epoxidase (NADPH)
   H+ + NADPH + O2 + Phenylacetyl-CoA → H2O + NADP+ + Ring 1,2-epoxyphenylacetyl-CoA  (cytosol)
   Genes: paaD [b1391] and paaA [b1388] and paaE [b1392] and paaB [b1389] and paaC [b1390]

89. Ring 1,2-epoxyphenylacetyl-CoA isomerase (oxepin-CoA forming)
   Ring 1,2-epoxyphenylacetyl-CoA ⇌ 2-oxepin-2(3H)-ylideneacetyl-CoA  (cytosol)
   Genes: paaG [b1394]

90. Oxepin-CoA hydrolase/ 3-oxo-5,6-dehydrosuberyl-CoA semialdehyde dehydrogenase (NADP+)
   2-oxepin-2(3H)-ylideneacetyl-CoA + 2 H2O + NADP+ → 3-oxo-5,6-dehydrosuberyl-CoA + 2 H+ + NADPH  (cytosol)
   Genes: paaZ [b1387]

91. 3-oxo-5,6-dehydrosuberyl-CoA thiolase, EC 2.3.1.223
   3-oxo-5,6-dehydrosuberyl-CoA + CoA → 2,3-dehydroadipyl-CoA + Acetyl-CoA  (cytosol)
   Genes: paaJ [b1397] and paaG [b1394]

92. 2,3-dehydroadipyl-CoA hydratase, EC 4.2.1.17
   2,3-dehydroadipyl-CoA + H2O ⇌ (3S)-3-Hydroxyadipyl-CoA  (cytosol)
   Genes: paaF [b1393]

93. 3-hydroxyadipyl-CoA dehydrogenase (NAD+), EC 1.1.1.157, 1.1.1.35
   (3S)-3-Hydroxyadipyl-CoA + NAD+ ⇌ H+ + NADH + 3-Oxoadipyl-CoA  (cytosol)
   Genes: paaH [b1395]

94. Acetyl-CoA:acetoacetyl-CoA transferase, EC 2.8.3.8, 2.8.3.9
   Acetoacetate + Acetyl-CoA → Acetoacetyl-CoA + Acetate  (cytosol)
   Genes: (atoA [b2222] and atoD [b2221]) or ydiF [b1694]

95. Acetyl-CoA:butyrate-CoA transferase, EC 2.8.3.8
   Acetyl-CoA + Butyrate (n-C4:0) → Acetate + Butanoyl-CoA  (cytosol)
   Genes: atoA [b2222] and atoD [b2221]

96. Acetyl-CoA:hexanoate-CoA transferase, EC 2.8.3.8
   Acetyl-CoA + Hexanoate (n-C6:0) → Acetate + Hexanoyl-CoA (n-C6:0CoA)  (cytosol)
   Genes: atoA [b2222] and atoD [b2221]

97. Phenylacetyl-CoA thioesterase
   H2O + Phenylacetyl-CoA → CoA + H+ + Phenylacetic acid  (cytosol)
   Genes: paaI [b1396]

98. Aldehyde dehydrogenase (propanal, NADP)
   H2O + NADP+ + Propanal → 2 H+ + NADPH + Propionate (n-C3:0)  (cytosol)
   Genes: aldB [b3588] or ahr [b4269] or yqhD [b3011]

99. Aldehyde dehydrogenase (butanal, NAD)
   Butanal + H2O + NAD+ → Butyrate (n-C4:0) + 2 H+ + NADH  (cytosol)

100. Allose kinase, EC 2.7.1.55
   D-Allose + ATP → ADP + D-Allose 6-phosphate + H+  (cytosol)
   Genes: alsK [b4084]

101. Allose 6-phosphate isomerase, EC 5.3.1.6
   D-Allose 6-phosphate ⇌ Allulose 6-phosphate  (cytosol)
   Genes: rpiB [b4090]

102. Altronate hydrolase, EC 4.2.1.7
   D-Altronate → 2-Dehydro-3-deoxy-D-gluconate + H2O  (cytosol)
   Genes: uxaA [b3091]

103. 2-dehydro-3-deoxygluconokinase, EC 2.7.1.178, 2.7.1.45
   2-Dehydro-3-deoxy-D-gluconate + ATP → 2-Dehydro-3-deoxy-D-gluconate 6-phosphate + ADP + H+  (cytosol)
   Genes: kdgK [b3526]

104. L-fucose isomerase, EC 5.3.1.3
   D Arabinose ⇌ D-Ribulose  (cytosol)
   Genes: fucI [b2802]

105. L-arabinose isomerase, EC 5.3.1.4, 5.3.1.5
   L-Arabinose ⇌ L-Ribulose  (cytosol)
   Genes: araA [b0062]

106. L-ribulokinase (L-ribulose), EC 2.7.1.16
   ATP + L-Ribulose → ADP + H+ + L-Ribulose 5-phosphate  (cytosol)
   Genes: araB [b0063]

107. L-ribulose-phosphate 4-epimerase, EC 5.1.3.4
   L-Ribulose 5-phosphate ⇌ D-Xylulose 5-phosphate  (cytosol)
   Genes: araD [b0061] or ulaF [b4198] or sgbE [b3583]

108. ?-D-ribose 1-methylphosphonate 5-triphosphate synthase
   ATP + Methylphosphonic acid → Adenine + ?-D-ribose-1-methylphosphonate-5-triphosphate  (cytosol)
   Genes: phnL [b4096] and phnH [b4100] and phnI [b4099] and phnG [b4101]

109. RPnTP hydrolase
   H2O + ?-D-ribose-1-methylphosphonate-5-triphosphate → H+ + Diphosphate + ?-D-ribose-1-methylphosphonate 5-phosphate  (cytosol)
   Genes: phnM [b4095]

110. Carbon-phosphorous lyase
   ?-D-ribose-1-methylphosphonate 5-phosphate → Methane + 5-phospho-?-D-ribose 1,2-cyclic phosphate  (cytosol)
   Genes: phnJ [b4098]

111. 5-phospho-?-D-ribosyl 1,2-cyclic phosphate phosphodiesterase
   H2O + 5-phospho-?-D-ribose 1,2-cyclic phosphate → H+ + D-Ribose 1,5-bisphosphate  (cytosol)
   Genes: phnP [b4092]

112. Ribose-1,5-bisphosphokinase, EC 2.7.4.23
   ATP + D-Ribose 1,5-bisphosphate → ADP + 5-Phospho-alpha-D-ribose 1-diphosphate  (cytosol)
   Genes: phnN [b4094]

113. L-ascorbate 6-phosphate lactonase, EC 3.1.1, 3.1.1.-
   L-ascorbate-6-phosphate + H2O → 3-keto-L-gulonate-6-phosphate + H+  (cytosol)
   Genes: ulaG [b4192]

114. 3-keto-L-gulonate 6-phosphate decarboxylase, EC 4.1.1.85
   3-keto-L-gulonate-6-phosphate + H+ → CO2 + L-Xylulose 5-phosphate  (cytosol)
   Genes: ulaD [b4196] or sgbH [b3581]

115. L-xylulose 5-phosphate 3-epimerase, EC 5.-.-.-, 5.1.3.22
   L-Xylulose 5-phosphate → L-Ribulose 5-phosphate  (cytosol)
   Genes: ulaE [b4197] or sgbU [b3582]

116. 6-phospho-beta-glucosidase
   6-Phospho-beta-D-glucosyl-(1,4)-D-glucose + H2O → D-Glucose 6-phosphate + D-Glucose  (cytosol)
   Genes: chbF [b1734] or ascB [b2716] or bglB [b3721]

117. 3,5-cyclic-nucleotide phosphodiesterase
   Cyclic diguanosine monophosphate + H2O → 5-Phosphoguanylyl(3->5)guanosine + H+  (cytosol)
   Genes: pdeF [b2503] or dosP [b1489] or pdeH [b3525] or pdeR [b1285] or pdeL [b0315]

118. 7-?-hydroxysteroid dehydrogenase
   Cholate c + NAD+ → 3?,12?-dihydroxy-7-oxo-5?-cholan-24-oate + H+ + NADH  (cytosol)
   Genes: hdhA [b1619]

119. Cinnamate dioxygenase, EC 1.14.12.19
   Trans-Cinnamate + H+ + NADH + O2 → Cis-3-(3-carboxyethenyl)-3,5-cyclohexadiene-1,2-diol + NAD+  (cytosol)
   Genes: hcaD [b2542] and hcaE [b2538] and hcaC [b2540] and hcaF [b2539]

120. 2,3-dihydroxycinnamate dehydrogenase, EC 1.3.1.87
   Cis-3-(3-carboxyethenyl)-3,5-cyclohexadiene-1,2-diol + NAD+ → 2,3-dihydroxicinnamic acid + H+ + NADH  (cytosol)
   Genes: hcaB [b2541]

121. NADPH-dependent curcumin reductase
   Curcumin + H+ + NADPH → Dihydrocurcumin + NADP+  (cytosol)
   Genes: curA [b1449]

122. NADPH-dependent dihydrocurcumin reductase
   Dihydrocurcumin + H+ + NADPH → NADP+ + Tetrahydrocurcumin  (cytosol)
   Genes: curA [b1449]

123. Cytidine hydrolase, EC 3.2.2.3, 3.2.2.8
   Cytidine + H2O → Cytosine + D-Ribose  (cytosol)
   Genes: rihB [b2162] or rihA [b0651] or rihC [b0030]

124. 2,3-diaminopropionate amonnia lyase, EC 4.3.1.15
   2,3-diaminopropionate + H2O → 2 Ammonium + Pyruvate  (cytosol)
   Genes: ygeX [b2871]

125. Chito-oligosaccharide mono-deacetylase
   Diacetylchitobiose-6-phosphate + H2O → Acetate + N-monoacetylchitobiose 6'-phosphate  (cytosol)
   Genes: chbG [b1733]

126. Monoacetylchitobiose-6-phosphate hydrolase
   H2O + N-monoacetylchitobiose 6'-phosphate → N-Acetyl-D-glucosamine 6-phosphate + D-Glucosamine  (cytosol)
   Genes: chbF [b1734]

127. Dihydropteridine reductase, EC 1.5.1.34
   6,7-Dihydropteridine + 3 H+ + NADPH → NADP+ + 5,6,7,8-tetrahydropteridine  (cytosol)
   Genes: nfsB [b0578]

128. Dihydropteridine reductase (NADH), EC 1.5.1.34
   6,7-Dihydropteridine + 3 H+ + NADH → NAD+ + 5,6,7,8-tetrahydropteridine  (cytosol)
   Genes: nfsB [b0578]

129. 2,5-diketo-D-gluconate reductase
   2,5-diketo-D-gluconate + H+ + NADPH → 2-Dehydro-L-gulonate + NADP+  (cytosol)
   Genes: dkgA [b3012] or dkgB [b0207]

130. 2-Dehydro-L-gulonate reductase to gluconate (NADH)
   2-Dehydro-L-gulonate + H+ + NADH → D-Gluconate + NAD+  (cytosol)
   Genes: ghrB [b3553]

131. 5-keto-D-gluconate 5-reductase
   D-Gluconate + NAD+ ⇌ 5-Dehydro-D-gluconate + H+ + NADH  (cytosol)
   Genes: kduD [b2842] or idnO [b4266]

132. 5-dehydro-D-gluconate reductase, EC 1.1.1, 1.1.1.69
   5-Dehydro-D-gluconate + H+ + NADPH → D-Gluconate + NADP+  (cytosol)
   Genes: idnO [b4266]

133. Gluconokinase, EC 2.7.1.12
   ATP + D-Gluconate → 6-Phospho-D-gluconate + ADP + H+  (cytosol)
   Genes: gntK [b3437] or idnK [b4268]

134. Phosphogluconate phosphatase
   6-Phospho-D-gluconate + H2O → D-Gluconate + Phosphate  (cytosol)
   Genes: yieH [b3715] or yqaB [b2690]

135. L-idonate 5-dehydrogenase, EC 1.1.1.264, 1.1.1.366
   5-Dehydro-D-gluconate + H+ + NADH ⇌ L-Idonate + NAD+  (cytosol)
   Genes: idnD [b4267]

136. L-indonate 5-dehydrogenase (NADP), EC 1.1.1.264
   5-Dehydro-D-gluconate + H+ + NADPH → L-Idonate + NADP+  (cytosol)
   Genes: idnD [b4267]

137. 2-Dehydro-L-gulonate reductase to gluconate (NADPH)
   2-Dehydro-L-gulonate + H+ + NADPH → D-Gluconate + NADP+  (cytosol)
   Genes: ghrB [b3553]

138. 2-dehydro-L-gulonate reductase (NADH)
   2-Dehydro-L-gulonate + H+ + NADH → L-Idonate + NAD+  (cytosol)
   Genes: ghrB [b3553]

139. 2-dehydro-L-gulonate reductase (NADPH)
   2-Dehydro-L-gulonate + H+ + NADPH → L-Idonate + NADP+  (cytosol)
   Genes: ghrB [b3553]

140. 2,5-diketo-D-gluconate reductase (NADH)
   2,5-diketo-D-gluconate + H+ + NADH → 5-Dehydro-D-gluconate + NAD+  (cytosol)
   Genes: ghrB [b3553]

141. 2,5-diketo-D-gluconate reductase (NADPH), EC 1.1.1, 1.1.1.215
   2,5-diketo-D-gluconate + H+ + NADPH → 5-Dehydro-D-gluconate + NADP+  (cytosol)
   Genes: ghrB [b3553]

142. 2,3 dioxo-L-gulonate reductase, EC 1.1.1.130
   2,3-Dioxo-L-gulonate + H+ + NADH → 3-Dehydro-L-gulonate + NAD+  (cytosol)
   Genes: yiaK [b3575]

143. 3-keto-L-gulonate kinase, EC 2.7.1.53
   3-Dehydro-L-gulonate + ATP → 3-keto-L-gulonate-6-phosphate + ADP + H+  (cytosol)
   Genes: lyxK [b3580]

144. D(-)-tartrate dehydratase, EC 4.2.1.81
   D-tartrate → H2O + Oxaloacetate  (cytosol)
   Genes: fumB [b4122]

145. D-xylonate dehydratase
   D-Xylonate ⇌ 2-dehydro-3-deoxy-D-arabinonate + H2O  (cytosol)
   Genes: yagF [b0269] or yjhG [b4297]

146. Erythrose-4-phosphate phosphatase
   D-Erythrose 4-phosphate + H2O → D-erythrose + Phosphate  (cytosol)
   Genes: ybiV [b0822] or hxpA [b2293] or yqaB [b2690] or yigL [b3826] or hxpB [b1727]

147. D-fructose 1-phosphate phosphatase
   D-Fructose 1-phosphate + H2O → D-Fructose + Phosphate  (cytosol)
   Genes: yqaB [b2690] or hxpA [b2293] or ybiV [b0822] or yidA [b3697]

148. L-fucose isomerase, EC 5.3.1.3
   L-Fucose ⇌ L-fuculose  (cytosol)
   Genes: fucI [b2802]

149. L-fuculokinase, EC 2.7.1.51
   ATP + L-fuculose → ADP + L-Fuculose 1-phosphate + H+  (cytosol)
   Genes: fucK [b2803]

150. Fructose-1-phosphate kinase, EC 2.7.1.56
   ATP + D-Fructose 1-phosphate → ADP + D-Fructose 1,6-bisphosphate + H+  (cytosol)
   Genes: fruK [b2168]

151. Fructoselysine 3-epimerase
   Psicoselysine ⇌ Fructoselysine  (cytosol)
   Genes: frlC [b4474]

152. Fructoselysine Kinase
   ATP + Fructoselysine → ADP + Fructoselysine Phosphate + H+  (cytosol)
   Genes: frlD [b3374]

153. Glycerol-2-phosphate phosphatase, EC 3.1.3.19
   Glycerol 2-phosphate + H2O → Glycerol + Phosphate  (cytosol)
   Genes: suhB [b2533]

154. Glycerol 2-phosphate phosphatase (periplasmic), EC 3.1.3.19
   Glycerol 2-phosphate + H2O → Glycerol + Phosphate  (periplasm)
   Genes: aphA [b4055] or phoA [b0383]

155. Galactarate dehydratase, EC 4.2.1.42
   D-Galactarate → 5-Dehydro-4-deoxy-D-glucarate + H2O  (cytosol)
   Genes: garD [b3128]

156. 5-dehydro-4-deoxyglucarate aldolase, EC 4.1.2.20
   5-Dehydro-4-deoxy-D-glucarate → 2-Hydroxy-3-oxopropanoate + Pyruvate  (cytosol)
   Genes: garL [b3126]

157. Hydroxypyruvate isomerase, EC 5.3.1.22
   Hydroxypyruvate ⇌ 2-Hydroxy-3-oxopropanoate  (cytosol)
   Genes: hyi [b0508]

158. Tartronate semialdehyde reductase, EC 1.1.1, 1.1.1.60
   2-Hydroxy-3-oxopropanoate + H+ + NADH ⇌ (R)-Glycerate + NAD+  (cytosol)
   Genes: glxR [b0509] or garR [b3125]

159. L-galactonate oxidoreductase, EC 1.1.1.
   L-Galactonate + NAD+ → H+ + NADH + D-Tagaturonate  (cytosol)
   Genes: lgoD [b4358]

160. Glucuronate isomerase (D-galacturonate), EC 5.3.1.12
   D-Galacturonate ⇌ D-Tagaturonate  (cytosol)
   Genes: uxaC [b3092]

161. Tagaturonate reductase, EC 1.1.1.58
   D-Altronate + NAD+ ⇌ H+ + NADH + D-Tagaturonate  (cytosol)
   Genes: uxaB [b1521]

162. Galactonate dehydratase, EC 4.2.1.140, 4.2.1.6
   D-Galactonate → 2-Dehydro-3-deoxy-D-galactonate + H2O  (cytosol)
   Genes: dgoD [b4478]

163. 2-dehydro-3-deoxygalactonokinase, EC 2.7.1.178, 2.7.1.58
   2-Dehydro-3-deoxy-D-galactonate + ATP → 2-Dehydro-3-deoxy-D-galactonate 6-phosphate + ADP + H+  (cytosol)
   Genes: dgoK [b3693]

164. Aldose-1-epimerase, EC 5.1.3.3
   Beta D-Galactose → D-Galactose  (periplasm)
   Genes: galM [b0756]

165. A-galactosidase (melibiose), EC 3.2.1.22
   H2O + Melibiose → D-Galactose + D-Glucose  (cytosol)
   Genes: melA [b4119]

166. Galactokinase, EC 2.7.1.6
   ATP + D-Galactose ⇌ ADP + Alpha-D-Galactose 1-phosphate + H+  (cytosol)
   Genes: galK [b0757]

167. Glucarate dehydratase, EC 4.2.1.40
   D-Glucarate → 5-Dehydro-4-deoxy-D-glucarate + H2O  (cytosol)
   Genes: gudX [b2788] or gudD [b2787]

168. Galactitol-1-phosphate dehydrogenase, EC 1.1.1.251, 1.1.1.
   Galactitol 1-phosphate + NAD+ ⇌ H+ + NADH + D-Tagatose 6-phosphate  (cytosol)
   Genes: gatD [b2091]

169. Phosphofructokinase, EC 2.7.1.11, 2.7.1.144, 2.7.1.56
   ATP + D-Tagatose 6-phosphate → ADP + H+ + D-Tagatose 1,6-biphosphate  (cytosol)
   Genes: pfkA [b3916]

170. Hydroxyphenylacetyl-CoA thioesterase
   3,4-dihydroxyphenylacetyl-CoA + H2O → 3-4-Dihydroxyphenylacetate + CoA + H+  (cytosol)
   Genes: paaI [b1396]

171. 3-phosphohydroxypyruvate phosphatase
   3-Phosphohydroxypyruvate + H2O → Hydroxypyruvate + Phosphate  (cytosol)
   Genes: nudL [b1813]

172. Hydroxypyruvate reductase (NADH), EC 1.1.1.26, 1.1.1.29, 1.1.1.81
   H+ + Hydroxypyruvate + NADH → (R)-Glycerate + NAD+  (cytosol)
   Genes: ghrA [b1033] or ghrB [b3553]

173. Hydroxypyruvate reductase (NADPH), EC 1.1.1, 1.1.1.79, 1.1.1.81
   H+ + Hydroxypyruvate + NADPH → (R)-Glycerate + NADP+  (cytosol)
   Genes: ghrA [b1033] or ghrB [b3553]

174. Myo-Inositol:oxygen oxidoreductase, EC 1.13.99.1
   Myo-Inositol + O2 ⇌ D-Glucuronate + H2O + H+  (cytosol)
   Genes: yhiJ [b3488]

175. Glucuronate isomerase (D-glucuronate), EC 5.3.1.12
   D-Glucuronate ⇌ D-Fructuronate  (cytosol)
   Genes: uxaC [b3092]

176. Mannonate oxidoreductase, EC 1.1.1.57
   D-Mannonate + NAD+ ⇌ D-Fructuronate + H+ + NADH  (cytosol)
   Genes: uxuB [b4323]

177. B-galactosidase, EC 3.2.1.108, 3.2.1.23
   H2O + Lactose → D-Galactose + D-Glucose  (cytosol)
   Genes: lacZ [b0344]

178. B-galactosidase, EC 3.2.1.108, 3.2.1.23
   H2O + Lactose → D-Galactose + D-Glucose  (periplasm)
   Genes: bglX [b2132]

179. Lyxose isomerase, EC 5.3.1.-
   L-Lyxose → L-Xylulose  (cytosol)
   Genes: rhaA [b3903]

180. L-xylulokinase, EC 2.7.1.53
   ATP + L-Xylulose → ADP + H+ + L-Xylulose 5-phosphate  (cytosol)
   Genes: araB [b0063] or lyxK [b3580]

181. Malate decarboxylating oxidoreductase (decarboxylating), EC 1.1.1.83
   D-Malate + NAD+ → CO2 + NADH + Pyruvate  (cytosol)
   Genes: dmlA [b1800]

182. 2-O-alpha-mannosyl-6-phosphate-D-glycerate hydrolase, EC 3.2.1.170
   H2O + 2(alpha-D-Mannosyl-6-phosphate)-D-glycerate → (R)-Glycerate + D-Mannose 6-phosphate  (cytosol)
   Genes: mngB [b0732]

183. Mannose 6-phosphate phosphatase
   H2O + D-Mannose 6-phosphate → D-Mannose + Phosphate  (cytosol)
   Genes: ybiV [b0822] or hxpB [b1727] or yidA [b3697] or yigL [b3826]

184. Hexokinase (D-mannose:ATP), EC 2.7.1.1, 2.7.1.7
   ATP + D-Mannose → ADP + H+ + D-Mannose 6-phosphate  (cytosol)

185. Phosphomannomutase, EC 5.4.2.8
   D-Mannose 1-phosphate ⇌ D-Mannose 6-phosphate  (cytosol)
   Genes: cpsG [b2048]

186. 1-O-Methyl-Beta-D-glucuronidase
   H2O + 1-O-methyl-Beta-D-glucuronate → D-Glucuronate + Methanol  (cytosol)
   Genes: uidA [b1617]

187. D-mannonate hydrolyase, EC 4.2.1.8
   D-Mannonate → 2-Dehydro-3-deoxy-D-gluconate + H2O  (cytosol)
   Genes: uxuA [b4322]

188. 2-Oxobutanoate formate lyase, EC 2.3.1, 2.3.1.54
   2-Oxobutanoate + CoA → Formate + Propanoyl-CoA  (cytosol)
   Genes: (pflA [b0902] and pflB [b0903] and grcA [b2579]) or (pflA [b0902] and pflB [b0903]) or (pflA [b0902] and tdcE [b3114])

189. Formyl-CoA Transferase, EC 2.8.3.16
   Formyl-CoA(4-) + Oxalate ⇌ Formate + Oxalyl-CoA  (cytosol)
   Genes: frc [b2374]

190. Oxalyl-CoA decarboxylase, EC 4.1.1.8
   H+ + Oxalyl-CoA → CO2 + Formyl-CoA(4-)  (cytosol)
   Genes: oxc [b2373]

191. Phosphoglycolate phosphatase, EC 3.1.3.18
   2-Phosphoglycolate + H2O → Glycolate + Phosphate  (cytosol)
   Genes: gph [b3385]

192. Glycolate oxidase
   Glycolate + Ubiquinone-8 → Glyoxylate + Ubiquinol-8  (cytosol)
   Genes: glcD [b2979] and glcE [b4468] and glcF [b4467]

193. Glycolate oxidase
   Glycolate + Menaquinone 8 → Glyoxylate + Menaquinol 8  (cytosol)
   Genes: glcD [b2979] and glcE [b4468] and glcF [b4467]

194. Glycolate oxidase
   2-Demethylmenaquinone 8 + Glycolate → 2-Demethylmenaquinol 8 + Glyoxylate  (cytosol)
   Genes: glcD [b2979] and glcE [b4468] and glcF [b4467]

195. Phenylhydantoinase
   Phenylhydantoin + H2O → Phenylureidoacetic acid  (cytosol)
   Genes: hyuA [b2873]

196. Phytase (periplasm)
   6 H2O + Myo-Inositol hexakisphosphate → Myo-Inositol + 6 Phosphate  (periplasm)
   Genes: appA [b0980]

197. Propane-1,2-diol:NADP+ 1-oxidoreductase, EC 1.1.1
   H+ + D-Lactaldehyde + NADPH → (R)-Propane-1,2-diol + NADP+  (cytosol)
   Genes: yahK [b0325]

198. Phosphopentomutase 2 (deoxyribose), EC 5.4.2.7
   2-Deoxy-D-ribose 1-phosphate ⇌ 2-Deoxy-D-ribose 5-phosphate  (cytosol)
   Genes: deoB [b4383]

199. Deoxyribose-phosphate aldolase, EC 4.1.2.4
   2-Deoxy-D-ribose 5-phosphate → Acetaldehyde + Glyceraldehyde 3-phosphate  (cytosol)
   Genes: deoC [b4381]

200. Phenylpropanoate Dioxygenase, EC 1.14.12.19
   H+ + NADH + O2 + Phenylpropanoate → Cis-3-(3-carboxyethyl)-3,5-cyclohexadiene-1,2-diol + NAD+  (cytosol)
   Genes: hcaD [b2542] and hcaE [b2538] and hcaC [b2540] and hcaF [b2539]

201. 2,3-dihydroxyphenylpropionate dehydrogenase, EC 1.3.1.87
   Cis-3-(3-carboxyethyl)-3,5-cyclohexadiene-1,2-diol + NAD+ → 3-(2,3-Dihydroxyphenyl)propanoate + H+ + NADH  (cytosol)
   Genes: hcaB [b2541]

202. Ribose 1-phosphokinase
   ATP + Alpha-D-Ribose 1-phosphate → ADP + H+ + D-Ribose 1,5-bisphosphate  (cytosol)

203. Ribose 5-phosphate phosphatase
   H2O + Alpha-D-Ribose 5-phosphate → Phosphate + D-Ribose  (periplasm)
   Genes: aphA [b4055] or phoA [b0383]

204. L-rhamnonate dehydratase
   L-rhamnonate ⇌ H2O + 2-dehydro-3-deoxy-L-rhamnonate  (cytosol)
   Genes: rhmD [b2247]

205. L-rhamnose isomerase, EC 5.3.1.14
   L-Rhamnose ⇌ L-Rhamnulose  (cytosol)
   Genes: rhaA [b3903]

206. Rhamnulokinase, EC 2.7.1.5
   ATP + L-Rhamnulose → ADP + H+ + L-Rhamnulose 1-phosphate  (cytosol)
   Genes: rhaB [b3904]

207. Ribulose-5-Phosphate Phosphatase
   H2O + D-Ribulose 5-phosphate → Phosphate + D-Ribulose  (cytosol)
   Genes: hxpA [b2293]

208. Sulfoquinovosidase
   H2O + 1-(?-D-sulfoquinovosyl)glycerol → Glycerol + Sulphoquinovose  (cytosol)
   Genes: yihQ [b3878]

209. Sulfoquinovose isomerase
   Sulphoquinovose → 6-deoxy-6-sulphofructose  (cytosol)
   Genes: yihS [b3880]

210. 6-deoxy-6-sulfofructose kinase
   ATP + 6-deoxy-6-sulphofructose → ADP + H+ + 6-deoxy-6-sulphofructose 1-phosphate  (cytosol)
   Genes: yihV [b3883]

211. 6-deoxy-6-sulfofructose-1-phosphate aldolase
   6-deoxy-6-sulphofructose 1-phosphate → Dihydroxyacetone phosphate + Sulpholactaldehyde  (cytosol)
   Genes: yihT [b3881]

212. 3-sulfolactaldehyde reductase
   H+ + NADH + Sulpholactaldehyde → 2,3-Dihydroxypropane-1-sulfonate + NAD+  (cytosol)
   Genes: yihU [b3882]

213. L(+)-tartrate dehydratase, EC 4.2.1.32
   L-tartrate → H2O + Oxaloacetate  (cytosol)
   Genes: ttdB [b3062] and ttdA [b3061]

214. Taurine dioxygenase, EC 1.14.11.17
   2-Oxoglutarate + O2 + Taurine → Aminoacetaldehyde + CO2 + H+ + Sulfite + Succinate  (cytosol)
   Genes: tauD [b0368]

215. Alpha,alpha-trehalase (periplasm), EC 3.2.1.28
   H2O + Trehalose → 2 D-Glucose  (periplasm)
   Genes: treA [b1197]

216. UDP-N-acetyl-D-galactosamine pyrophosphohydrolase (periplasm), EC 3.6.1.45
   H2O + UDP-N-acetyl-D-galactosamine → N-Acetyl-D-galactosamine 1-phosphate + 2 H+ + UMP  (periplasm)
   Genes: ushA [b0480]

217. N-acetyl-D-galactosamine 1-phosphatase (periplasm), EC 3.1.3.10
   N-Acetyl-D-galactosamine 1-phosphate + H2O → N-Acetyl-D-galactosamine + Phosphate  (periplasm)

218. UDP-N-acetyl-D-glucosamine pyrophosphohydrolase (periplasm), EC 3.6.1.45
   H2O + UDP-N-acetyl-D-glucosamine → N-Acetyl-D-glucosamine 1-phosphate + 2 H+ + UMP  (periplasm)
   Genes: ushA [b0480]

219. N-acetyl-D-glucosamine 1-phosphatase (periplasm), EC 3.1.3.10
   N-Acetyl-D-glucosamine 1-phosphate + H2O → N-Acetyl-D-glucosamine + Phosphate  (periplasm)

220. UDPgalactose pyrophosphohydrolase, EC 3.6.1.45
   H2O + UDPgalactose → Alpha-D-Galactose 1-phosphate + 2 H+ + UMP  (periplasm)
   Genes: ushA [b0480]

221. D-galactose 1-phosphatase, EC 3.1.3.94
   Alpha-D-Galactose 1-phosphate + H2O → D-Galactose + Phosphate  (periplasm)
   Genes: agp [b1002]

222. UDPglucose pyrophosphohydrolase, EC 3.6.1.45, 3.6.1.8, 3.6.1.9
   H2O + UDPglucose → D-Glucose 1-phosphate + 2 H+ + UMP  (periplasm)
   Genes: ushA [b0480]

223. UDP-D-glucuronate pyrophosphohydrolase (periplasm)
   H2O + UDP-D-glucuronate → D-Glucuronate 1-phosphate + 2 H+ + UMP  (periplasm)
   Genes: ushA [b0480]

224. Glucuronate 1-phosphate phosphatase (periplasm)
   D-Glucuronate 1-phosphate + H2O → D-Glucuronate + Phosphate  (periplasm)

225. Ureidoglycolate dehydrogenase, EC 1.1.1.154, 1.1.1.350
   NAD+ + (-)-Ureidoglycolate → H+ + NADH + Oxalureate  (cytosol)
   Genes: allD [b0517]

226. Uridine hydrolase, EC 3.2.2.3
   H2O + Uridine → D-Ribose + Uracil  (cytosol)
   Genes: rihB [b2162] or rihA [b0651] or rihC [b0030]

227. Xylose isomerase, EC 5.3.1.5
   D-Xylose ⇌ D-Xylulose  (cytosol)
   Genes: xylA [b3565]

228. Xylulokinase, EC 2.7.1.17
   ATP + D-Xylulose → ADP + H+ + D-Xylulose 5-phosphate  (cytosol)
   Genes: araB [b0063] or xylB [b3564]

229. Gamma-glutamyl-gamma aminobutyric acid dehydrogenase, EC 1.2.1.-
   Gamma-glutamyl-gamma-butyraldehyde + H2O + NADP+ ⇌ Gamma-glutamyl-gamma aminobutyric acid + 2 H+ + NADPH  (cytosol)
   Genes: puuC [b1300]

230. Gamma-glutamyl-gamma-aminobutyric acid hydrolase, EC 3.5.1.94
   Gamma-glutamyl-gamma aminobutyric acid + H2O → 4-Aminobutanoate + L-Glutamate  (cytosol)
   Genes: puuD [b1298]

231. Gamma glutamyl putrescine synthase, EC 6.3.1.11
   ATP + L-Glutamate + Putrescine → ADP + Gamma-glutamyl-putrescine + H+ + Phosphate  (cytosol)
   Genes: puuA [b1297]

232. Gamma glutamyl putrescine oxidase
   Gamma-glutamyl-putrescine + H2O + O2 → Gamma-glutamyl-gamma-butyraldehyde + Hydrogen peroxide + Ammonium  (cytosol)
   Genes: puuB [b1301]

Genes: yqhD, yjhH, yagE, ghrB, yigL, hxpB, hxpA, cof, yghU, yfcG, paaY, mhpA, puuC, lyxK, yihU, idnO, kduD, yihV, yihT, kdsD, gutQ, amyA, malS, bglA, bglB, ascB, atoA, atoD, ydiF, acs, prpE, murQ, nanA, rihC, nagA, adhP, adhE, feaB, aldB, yghA, ybbO, ahr, yqaB, alsK, rpiB, alsE, uxaA, malQ, nanE, nanK, fucI, araA, phnL, phnH, phnI, phnG, ulaG, chbF, pdeF, dosP, pdeH, pdeR, pdeL, hdhA, hcaD, hcaE, hcaC, hcaF, phnJ, curA, rihB, rihA, ygeX, chbG, dgoK, kdgK, dgoA, paaF, dhaK, dhaM, ptsI, ptsH, dhaL, hcaB, mhpB, nfsB, dkgA, dkgB, yiaK, deoC, fumB, yagF, yjhG, ybiV, yidA, fucK, ygbL, fucA, frc, fruK, frlB, frlC, frlD, suhB, aphA, phoA, gpsA, umpH, nagB, agp, garD, lgoD, dgoD, galK, galM, melA, puuD, puuB, puuA, maa, garL, gudX, gudD, gatD, gldA, glcD, glcE, glcF, glpK, gntK, idnK, yieH, uxaC, paaH, mak, mhpC, mhpE, paaI, hyi, nudL, ghrA, idnD, yhiJ, ulaD, sgbH, lacZ, bglX, aldA, fucO, yahK, yfaU, rhaA, mtlD, dmlA, manA, uxuB, mngB, prpD, prpB, prpC, uidA, acnB, malZ, malP, scpB, scpA, uxuA, pflA, pflB, grcA, tdcE, mhpD, oxc, paaZ, paaJ, paaG, paaD, paaA, paaE, paaB, paaC, paaK, yhdH, pfkA, gph, pgm, ycjU, hyuA, appA, cpsG, tdcD, scpC, deoB, phnP, pta, phnN, rbsK, araB, araD, ulaF, sgbE, rhmD, rhaB, rhaD, phnM, srlD, yihQ, yihS, uxaB, ttdB, ttdA, tauD, kbaZ, kbaY, gatZ, gatY, treC, otsB, otsA, treF, treA, glxR, garR, ushA, galE, galT, allD, ulaE, sgbU, xylA, xylB